EintestinalisATCC50506 (maureencarey/paradigm): Valine, leucine, and isoleucine metabolism
Organism: an organism or community that the file does not name
4 reactions and 1 gene.
The model file names no subsystems; reactions are grouped by the subsystem or pathway that their identifiers have in BiGG, VMH, KEGG or MetaCyc, so a group may be only a fragment of its pathway.

- 3-Methyl-2-oxobutanoate + H+ + Lipoamide → S-(2-Methylpropanoyl)-dihydrolipoamide + CO2 in the cytosol. 3-Methyl-2-oxobutanoate:lipoamide oxidoreductase(decarboxylating and acceptor-2-methylpropanoylating) (EC 1.2.4.4), encoded by Eint_041140-t26_1-p1. MetaNetX MNXR94910.
- 2-Oxobutanoate + H+ + Pyruvate → (S)-2-Aceto-2-hydroxybutanoate + CO2 in the cytosol. 2-aceto-2-hydroxybutanoate synthase (EC 2.2.1.6), no gene assigned. Rhea 27654, 27656; KEGG R08648; MetaNetX MNXR95260.
- (S)-2-Aceto-2-hydroxybutanoate + H+ + Nicotinamide adenine dinucleotide phosphate - reduced → (R)-2,3-Dihydroxy-3-methylpentanoate + Nicotinamide adenine dinucleotide phosphate in the cytosol. Ketol-acid reductoisomerase (2-Acetolactate) (EC 1.1.1.86), no gene assigned. Rhea 13496, 13494; MetaNetX MNXR100902.
- (R)-2,3-Dihydroxy-3-methylpentanoate → (S)-3-Methyl-2-oxopentanoate + H2O in the cytosol. Dihydroxy-acid dehydratase (2,3-dihydroxy-3-methylpentanoate) (EC 4.2.1.9), no gene assigned. Rhea 27697, 27695; KEGG R05070; MetaNetX MNXR97359.